Pyrimidine metabolism in Lacticigenium naphtae DSM 19658
Subsystem of EMBL GEMs Lacticigenium naphtae DSM 19658, a genome-scale metabolic model of Lacticigenium naphtae DSM 19658. It holds 4 reactions and 3 genes.
The model file names no subsystems; reactions are grouped by the subsystem or pathway that their identifiers have in BiGG, VMH, KEGG or MetaCyc, so a group may be only a fragment of its pathway.

1. DCMP deaminase, EC 3.5.4.12
   DCMP + H+ + H2O ⇌ DUMP + Ammonium  (cytosol)
   Genes: WP_084140119.1

2. Pyrimidine-nucleoside phosphorylase (cytosine), EC 2.4.2.2
   Cytosine + Alpha-D-Ribose 1-phosphate → Cytidine + Phosphate  (cytosol)
   Genes: WP_027108252.1

3. ITP:cytidine 5'-phosphotransferase, EC 2.7.1.48
   Cytidine + ITP → CMP + H+ + IDP  (cytosol)
   Genes: WP_027107605.1

4. Uridine kinase (ITP:Uridine), EC 2.7.1.48
   ITP + Uridine → H+ + IDP + UMP  (cytosol)
   Genes: WP_027107605.1

Genes: WP_084140119.1, WP_027107605.1, WP_027108252.1